Generated by homology with MetaCyc database (JunGeng/Microbiota-D3): stachyose degradation
Organism: Limosilactobacillus fermentum IFO 3956
4 reactions and 4 genes.

1. UTP-glucose-1-phosphate uridylyltransferase;UTP--glucose-1-phosphate uridylyltransferase;UDP-glucose pyrophosphorylase;UTPmdashglucose-1-phosphate uridylyltransferase;UTP:glucose-1-phosphate uridylyltransferase;UDP-galactose/glucose pyrophosphorylase;UDP-D-glucose pyrophosphorylase, EC 2.7.7.64, 2.7.7.9
   alpha-D-glucopyranose 1-phosphate + H+ + UTP <=> UDP-alpha-D-glucose + diphosphate  (system)
   Genes: galU [WP_003682593.1]
   Evidence: PMID 16829585
   Rhea 19892; KEGG R00289

2. UDP-glucose 4-epimerase;UDP-galactose 4-epimerase;UDP-D-glucose/UDP-D-galactose 4-epimerase;UDP-glucose-4-epimerase, EC 5.1.3.2
   UDP-alpha-D-glucose <=> UDP-alpha-D-galactose  (system)
   Genes: galE [WP_003684257.1]
   Rhea 22171; KEGG R00291

3. raffinose alpha-galactosidase;raffinose galactohydrolase
   raffinose + H2O => alpha-D-galactopyranose + sucrose  (system)
   Genes: WP_012391776.1
   Evidence: PMID 16662141
   KEGG R01103

4. galactokinase, EC 2.7.1.6
   alpha-D-galactopyranose + ATP <=> ADP + alpha-D-galactose 1-phosphate + H+  (system)
   Genes: WP_012391786.1
   Rhea 13556; KEGG R01092